AAA023D18 (celawson87/reverseEcology): Pantothenate and CoA biosynthesis
Organism: an organism or community that the file does not name
7 reactions and 4 genes.
The model file names no subsystems; reactions are grouped by the subsystem or pathway that their identifiers have in BiGG, VMH, KEGG or MetaCyc, so a group may be only a fragment of its pathway.

- ATP + Dephospho-CoA -> ADP + CoA in the cytosol. ATP:dephospho-CoA 3'-phosphotransferase (EC 2.7.1.24), encoded by AAA023D18_CDS_1068.
- ATP + PAN <-> ADP + 4-phosphopantothenate in the cytosol. ATP:pantothenate 4'-phosphotransferase (EC 2.7.1.33), encoded by AAA023D18_CDS_757.
- CTP + L-Cysteine + 4-phosphopantothenate -> PPi + CMP + (R)-4'-Phosphopantothenoyl-L-cysteine in the cytosol. phosphopantothenate-cysteine ligase (EC 6.3.2.5), encoded by AAA023D18_CDS_1422.
- H+ + (R)-4'-Phosphopantothenoyl-L-cysteine -> CO2 + Phosphopantetheine in the cytosol. N-[(R)-4'-Phosphopantothenoyl]-L-cysteine carboxy-lyase (EC 4.1.1.36), encoded by AAA023D18_CDS_1422 and AAA023D18_CDS_1422.
- ATP + L-Cysteine + 4-phosphopantothenate -> PPi + AMP + (R)-4'-Phosphopantothenoyl-L-cysteine in the cytosol. 4 Phosphopantothenate L cysteine ligase (EC 6.3.2.5, 6.3.2.51), encoded by AAA023D18_CDS_1422.
- NADPH + H+ + ALCTT <-> NADP + 2,3-Dihydroxy-isovalerate in the cytosol. 2,3-Dihydroxy-3-methylbutanoate:NADP+ oxidoreductase (isomerizing) (EC 1.1.1.86), encoded by AAA023D18_CDS_1359.
- NADP + Pantoate <-> NADPH + H+ + 2-Dehydropantoate in the cytosol. Pantoate NADP 2 oxidoreductase (EC 1.1.1.169), encoded by AAA023D18_CDS_1359.

Genes: AAA023D18_CDS_1068, AAA023D18_CDS_1422, AAA023D18_CDS_757, AAA023D18_CDS_1359